Starch and sucrose metabolism - Bifidobacterium longum subsp. longum JCM 1217
KEGG pathway blm00500
Organism: Bifidobacterium longum subsp. longum JCM 1217 (Prokaryotes > Bacteria > Actinomycetota > Bifidobacterium)
Derived from the reference map by orthology, which does not show that the pathway is active here.
Class: Metabolism > Carbohydrate metabolism

[Trehalose biosynthesis, D-glucose-1P => trehalose (module M00565, partly present)]
1. D-Glucose 1-phosphate => ADP-glucose. ATP + D-Glucose 1-phosphate <=> Diphosphate + ADP-glucose (R00948, EC 2.7.7.27). Catalysed by glucose-1-phosphate adenylyltransferase: BLLJ_0755.
2. ADP-glucose => Amylose. Reaction R02421. No gene is listed for this step.
3. Amylose <=> Starch (R02110, EC 2.4.1.18). Catalysed by 1,4-alpha-glucan branching enzyme: BLLJ_0622.
4. Starch => Maltodextrin. Starch + n H2O <=> (n+1) Maltodextrin (R11261, EC 3.2.1.68). Catalysed by isoamylase: BLLJ_0639, BLLJ_1686.
5. Maltodextrin <=> 1-alpha-D-[(1->4)-alpha-D-Glucosyl](n-1)-alpha-D-glucopyranoside. Reaction R01824. No gene is listed for this step.
6. 1-alpha-D-[(1->4)-alpha-D-Glucosyl](n-1)-alpha-D-glucopyranoside => alpha,alpha-Trehalose. Reaction R11256. No gene is listed for this step.

[Glycogen degradation, glycogen => glucose-6P (module M00855, partly present)]
1. Starch => D-Glucose 1-phosphate. Starch + Orthophosphate <=> Amylose + D-Glucose 1-phosphate (R02111, EC 2.4.1.1). Catalysed by glycogen phosphorylase: BLLJ_0050; 4-alpha-glucanotransferase: BLLJ_0114, BLLJ_1689.
2. D-Glucose 1-phosphate <=> D-Glucose 6-phosphate (R08639, EC 5.4.2.2). Catalysed by phosphoglucomutase: BLLJ_1633.

[Further reactions]
- D-Glucose 1-phosphate => UDP-glucose. UTP + D-Glucose 1-phosphate <=> Diphosphate + UDP-glucose (R00289, EC 2.7.7.9). Catalysed by UTP--glucose-1-phosphate uridylyltransferase: BLLJ_1074.
- D-Glucose => D-Glucose 6-phosphate. ATP + D-Glucose <=> ADP + D-Glucose 6-phosphate (R00299, EC 2.7.1.2). Catalysed by glucokinase: BLLJ_1262, BLLJ_1572.
- D-Glucose 6-phosphate <=> D-Fructose 6-phosphate (R00771, EC 5.3.1.9). Catalysed by glucose-6-phosphate isomerase: BLLJ_0335.
- D-Glucose 1-phosphate + ADP-glucose => alpha-Maltose 1-phosphate. ADP-glucose + D-Glucose 1-phosphate <=> ADP + alpha-Maltose 1-phosphate (R11530, EC 2.4.1.342). Catalysed by alpha-maltose-1-phosphate synthase: BLLJ_0790.
- alpha-Maltose 1-phosphate => Amylose. alpha-Maltose 1-phosphate + Amylose(n) <=> Orthophosphate + Amylose(n+2) (R09994, EC 2.4.99.16). Catalysed by starch synthase (maltosyl-transferring): BLLJ_0247.
- Cellobiose => D-Glucose. Cellobiose + H2O <=> 2 D-Glucose (R00306, EC 3.2.1.21). Catalysed by beta-glucosidase: BLLJ_1497, BLLJ_1502.
- Cellodextrin => Cellobiose + D-Glucose. Cellodextrin + (n-2) H2O <=> (n-2) D-Glucose + Cellobiose (R02887, EC 3.2.1.21). Catalysed by beta-glucosidase: BLLJ_1497, BLLJ_1502.
- Starch <=> Dextrin + Maltose (R02112, EC 3.2.1.133). Catalysed by cyclomaltodextrinase / maltogenic alpha-amylase / neopullulanase: BLLJ_0710.
- Maltose => D-Glucose. Maltose + H2O <=> 2 D-Glucose (R00028, EC 3.2.1.20). Catalysed by alpha-glucosidase: BLLJ_0112, BLLJ_1873.
- Maltose => D-Glucose + Amylose. Amylose + n D-Glucose <=> n Maltose (R05196, EC 2.4.1.25). Catalysed by 4-alpha-glucanotransferase: BLLJ_0114, BLLJ_1689.
- Dextrin => D-Glucose. Dextrin + H2O <=> D-Glucose + Dextrin (R01791, EC 3.2.1.10). Catalysed by oligo-1,6-glucosidase: BLLJ_1871.
- Cyclomaltodextrin => Maltodextrin. Cyclomaltodextrin + H2O <=> Maltodextrin (R03122, EC 3.2.1.54). Catalysed by cyclomaltodextrinase / maltogenic alpha-amylase / neopullulanase: BLLJ_0710.
- Maltodextrin => Maltose. Maltodextrin + H2O <=> Maltose (R11262, EC 3.2.1.133). Catalysed by cyclomaltodextrinase / maltogenic alpha-amylase / neopullulanase: BLLJ_0710.
- Sucrose => D-Glucose + D-Fructose. Sucrose + H2O <=> D-Fructose + D-Glucose (R00801, EC 3.2.1.10, 3.2.1.20, 3.2.1.26). Catalysed by oligo-1,6-glucosidase: BLLJ_1871; alpha-glucosidase: BLLJ_0112, BLLJ_1873; beta-fructofuranosidase: BLLJ_1341.
- D-Fructose => D-Fructose 6-phosphate. ATP + D-Fructose <=> ADP + D-Fructose 6-phosphate (R00760, EC 2.7.1.4). Catalysed by fructokinase: BLLJ_1264.
- Sucrose <=> D-Fructose + D-Glucose 1-phosphate. Sucrose + Orthophosphate <=> D-Fructose + D-Glucose 1-phosphate (R00803, EC 2.4.1.7). Catalysed by sucrose phosphorylase: BLLJ_0106.
- Sucrose 6-phosphate => D-Fructose + D-Glucose 6-phosphate. Sucrose 6-phosphate + H2O <=> D-Fructose + D-Glucose 6-phosphate (R03921, EC 3.2.1.26). Catalysed by beta-fructofuranosidase: BLLJ_1341.
- Sucrose => D-Fructose + Amylose. Sucrose + Amylose <=> D-Fructose + Amylose (R01823, EC 2.4.1.4). Catalysed by amylosucrase: BLLJ_1727.
- Isomaltose => D-Glucose. Isomaltose + H2O <=> alpha-D-Glucose + D-Glucose (R01718, EC 3.2.1.10). Catalysed by oligo-1,6-glucosidase: BLLJ_1871.
- 1,3-beta-D-Glucan => D-Glucose. 1,3-beta-D-Glucan + H2O <=> D-Glucose + 1,3-beta-D-Glucan (R00308, EC 3.2.1.58). Catalysed by glucan 1,3-beta-glucosidase: BLLJ_1498.
- beta-D-Glucoside => D-Glucose. beta-D-Glucoside + H2O <=> D-Glucose + ROH (R03527, EC 3.2.1.21). Catalysed by beta-glucosidase: BLLJ_1497, BLLJ_1502.
